Cardiolipin Biosynthesis CL(a-13:0/a-21:0/a-13:0/i-21:0)[rac] (SMP0369369)

Organism: Homo sapiens
Category: Metabolite Pathway / Metabolic

Description:
Cardiolipin (CL) is an important component of the inner mitochondrial membrane where it constitutes about 20% of the total lipid composition. It is essential for the optimal function of numerous enzymes that are involved in mitochondrial energy metabolism (Wikipedia). Cardiolipin biosynthesis occurs mainly in the mitochondria, but there also exists an alternative synthesis route for CDP-diacylglycerol that takes place in the endoplasmic reticulum. This second route may supplement this pathway. All membrane-localized enzymes are coloured dark green in the image. First, dihydroxyacetone phosphate (or glycerone phosphate) from glycolysis is used by the cytosolic enzyme glycerol-3-phosphate dehydrogenase [NAD(+)] to synthesize sn-glycerol 3-phosphate. Second, the mitochondrial outer membrane enzyme glycerol-3-phosphate acyltransferase esterifies an acyl-group to the sn-1 position of sn-glycerol 3-phosphate to form 1-acyl-sn-glycerol 3-phosphate (lysophosphatidic acid or LPA). Third, the enzyme 1-acyl-sn-glycerol-3-phosphate acyltransferase converts LPA into phosphatidic acid (PA or 1,2-diacyl-sn-glycerol 3-phosphate) by esterifying an acyl-group to the sn-2 position of the glycerol backbone. PA is then transferred to the inner mitochondrial membrane to continue cardiolipin synthesis. Fourth, magnesium-dependent phosphatidate cytidylyltransferase catalyzes the conversion of PA into CDP-diacylglycerol. Fifth, CDP-diacylglycerol--glycerol-3-phosphate 3-phosphatidyltransferase synthesizes phosphatidylglycerophosphate (PGP). Sixth, phosphatidylglycerophosphatase and protein-tyrosine phosphatase dephosphorylates PGP to form phosphatidylglycerol (PG). Last, cardiolipin synthase catalyzes the synthesis of cardiolipin by transferring a phosphatidyl group from a second CDP-diacylglycerol to PG. It requires a divalent metal cation cofactor.

Reactions among these elements:
1. Dihydroxyacetone phosphate + NADH => Glycerol 3-phosphate + NAD; enzyme: Glycerol-3-phosphate dehydrogenase [NAD(+)], cytoplasmic (GPD1)
2. Anteisotridecanoyl-CoA + Glycerol 3-phosphate => Coenzyme A + LysoPA(a-13:0/0:0); enzyme: Glycerol-3-phosphate acyltransferase (GPAM)
3. LysoPA(a-13:0/0:0) + Anteisoheneicosanoyl-CoA => PA(a-13:0/a-21:0) + Coenzyme A; enzyme: 1-Acyl-sn-glycerol-3-phosphate acyltransferase epsilon (AGPAT5)
4. Cytidine triphosphate + PA(a-13:0/a-21:0) => Pyrophosphate + CDP-DG(a-13:0/a-21:0); enzyme: Phosphatidate cytidylyltransferase 2 (CDS2)
5. CDP-DG(a-13:0/a-21:0) + Glycerol 3-phosphate => PGP(a-13:0/a-21:0) + Cytidine monophosphate; enzyme: CDP-diacylglycerol--glycerol-3-phosphate 3-phosphatidyltransferase, mitochondrial (PGS1)

Proteins:
Glycerol-3-phosphate dehydrogenase [NAD(+)], cytoplasmic (GPD1, P21695); 1-Acyl-sn-glycerol-3-phosphate acyltransferase epsilon (AGPAT5, Q9NUQ2); Phosphatidate cytidylyltransferase 2 (CDS2, O95674); CDP-diacylglycerol--glycerol-3-phosphate 3-phosphatidyltransferase, mitochondrial (PGS1, Q32NB8); Phosphatidylglycerophosphatase and protein-tyrosine phosphatase 1 (PTPMT1, Q8WUK0); Cardiolipin synthase (CRLS1, Q9UJA2); Glycerol-3-phosphate acyltransferase

Genes in the diagram:
GPAM

Metabolites:
Anteisoheneicosanoyl-CoA; Anteisotridecanoyl-CoA; CDP-DG(a-13:0/a-21:0); CDP-DG(a-13:0/i-21:0); Coenzyme A; Cytidine monophosphate; Cytidine triphosphate; Dihydroxyacetone phosphate; Glycerol 3-phosphate; Hydrogen Ion; LysoPA(a-13:0/0:0); NAD; NADH; PA(a-13:0/a-21:0); PG(16:0/16:0); PGP(a-13:0/a-21:0); Phosphate; Pyrophosphate; Water

References:
PMID 16678169, PMID 21173190, PMID 22409430, PMID 16460752, PMID 24549054, PMID 7772607, PMID 14702039, PMID 17974005